sample_data (opencobra/cobratoolbox): genome-scale metabolic model of an organism or community that the file does not name
File sample_data.mat in the GitHub repository opencobra/cobratoolbox.

The model has 271 reactions, 216 metabolites and 243 genes. Metabolites by compartment: cytosol 145, extracellular space 71.

Subsystems (reactions, genes):
- Ignore: 78, 0
- Transport: 72, 53
- Nucleotide Metabolism: 22, 51
- Alternate Carbon Metabolism: 20, 30
- Glutathione Metabolism: 15, 25
- Glycolysis: 14, 32
- Methionine Metabolism: 10, 9
- Pentose Phosphate Pathway: 10, 12
- AMP Metabolism: 8, 19
- Citric Acid Cycle: 5, 7
- Miscellaneous: 5, 8
- Folate Metabolism: 4, 2
- Ascorbate Metabolism: 2, 3
- Polyamine Metabolism: 2, 2
- Arginine Meabolism: 1, 1
- ROS Detoxification: 1, 1
- Phenylalanine Metabolism: 1, 1
- Reactions with no subsystem: 1, 0